Organism: Rattus norvegicus
Category: Metabolic

Description:
A triglyceride (TG, triacylglycerol, TAG, or triacylglyceride) is an ester derived from glycerol and three fatty acids. Triglycerides are the main constituents of body fat in humans and other animals, as well as vegetable fat. They are also present in the blood to enable the bidirectional transference of adipose fat and blood glucose from the liver, and are a major component of human skin oils (Wikipedia). De novo biosynthesis of triglycerides is also known as the phosphatidic acid pathway, and it is mainly associated with the liver and adipose tissue. All membrane-localized enzymes are coloured dark green in the image. First, dihydroxyacetone phosphate (or glycerone phosphate) from glycolysis is used by the cytosolic enzyme glycerol-3-phosphate dehydrogenase [NAD(+)] to synthesize sn-glycerol 3-phosphate. Second, the mitochondrial outer membrane enzyme glycerol-3-phosphate acyltransferase esterifies an acyl-group to the sn-1 position of sn-glycerol 3-phosphate to form 1-acyl-sn-glycerol 3-phosphate (lysophosphatidic acid or LPA). The next three steps are localized to the endoplasmic reticulum membrane. The enzyme 1-acyl-sn-glycerol-3-phosphate acyltransferase converts LPA into phosphatidic acid (1,2-diacyl-sn-glycerol 3-phosphate) by esterifying an acyl-group to the sn-2 position of the glycerol backbone. Next, magnesium-dependent phosphatidate phosphatase catalyzes the conversion of phosphatidic acid into diacylglycerol. Last, the enzyme diacylglycerol O-acyltransferase synthesizes triacylglycerol from diacylglycerol and a fatty acyl-CoA.

Reactions:
1. NADH + Dihydroxyacetone phosphate + Hydrogen Ion => NAD + Glycerol 3-phosphate; enzyme: Glycerol-3-phosphate dehydrogenase [NAD(+)], cytoplasmic (Gpd1l)
2. Heneicosanoyl-CoA + Glycerol 3-phosphate => Coenzyme A + LPA(21:0/0:0); enzyme: Glycerol-3-phosphate acyltransferase 2, mitochondrial (Gpat2)
3. Transport: LPA(21:0/0:0) [Mitochondrial Outer Membrane] => LPA(21:0/0:0) [Endoplasmic Reticulum Membrane]
4. LPA(21:0/0:0) + Tetradecanoyl-CoA => Coenzyme A + PA(21:0/14:0); enzyme: 1-acylglycerol-3-phosphate O-acyltransferase 1
5. Water + PA(21:0/14:0) => DG(21:0/14:0/0:0) + Phosphate; enzyme: Lipin 2
6. DG(21:0/14:0/0:0) + Tridecanoyl-CoA => Coenzyme A + TG(21:0/14:0/13:0); enzyme: Diacylglycerol O-acyltransferase (Dgat1)

Linked pathways:
Glycolysis via Dihydroxyacetone phosphate

Proteins:
Glycerol-3-phosphate dehydrogenase [NAD(+)] (Gpd1l, D3ZAP9); Glycerol-3-phosphate acyltransferase 2, mitochondrial (Gpat2, D3ZI76); 1-acylglycerol-3-phosphate O-acyltransferase 1; Lipin 2; Diacylglycerol O-acyltransferase 1 (Dgat1, Q9ERM3)

Metabolites:
Coenzyme A; DG(21:0/14:0/0:0); Dihydroxyacetone phosphate; Glycerol 3-phosphate; Heneicosanoyl-CoA; Hydrogen Ion; LPA(21:0/0:0); NAD; NADH; PA(21:0/14:0); Phosphate; TG(21:0/14:0/13:0); Tetradecanoyl-CoA; Tridecanoyl-CoA; Water

Pathway: De Novo Triacylglycerol Biosynthesis TG(21:0/14:0/13:0) (SMP0104645, PW105686)